342617.7 (emmamglass/PATHGENN): Drug metabolism - cytochrome P450
Organism: Streptococcus agalactiae CJB111
4 reactions and 4 genes.
The model file names no subsystems; reactions are grouped by the subsystem or pathway that their identifiers have in BiGG, VMH, KEGG or MetaCyc, so a group may be only a fragment of its pathway.
Identifiers like sag:SAG0054 are KEGG genes, often of other species, which seem to stand in for this genome's matching genes.

1. 2-phenyl-1,3-propanediol monocarbamate:NAD+ oxidoreductase (rxn11834_c), EC 1.1.1.1
   2-Phenyl-1,3-propanediol monocarbamate + NAD ⇌ 3-Carbamoyl-2-phenylpropionaldehyde + NADH + H+  (cytosol)
   Genes: sag:SAG0054 or sag:SAG0428 or std:SPPN_10495

2. 4-hydroxy-5-phenyltetrahydro-1,3-oxazin-2-one:NAD+ oxidoreductase (rxn11838_c), EC 1.1.1.1
   4-Hydroxy-5-phenyltetrahydro-1,3-oxazin-2-one + NAD → 5-Phenyl-1,3-oxazinane-2,4-dione + NADH + H+  (cytosol)
   Genes: sag:SAG0054 or sag:SAG0428 or std:SPPN_10495

3. alcophosphamide:NAD+ oxidoreductase (rxn11809_c), EC 1.1.1.1
   Aldophosphamide + NADH + H+ ⇌ Alcophosphamide + NAD  (cytosol)
   Genes: sag:SAG0054 or sag:SAG0428 or std:SPPN_10495

4. 4-Glutathionyl Cyclophosphamide Hydrolase (rxn11808_c), EC 2.5.1.18
   GSH + Aldophosphamide ⇌ 4-Glutathionyl cyclophosphamide + H2O  (cytosol)
   Genes: sas:SAS0873